iJN678 (SBRG/bigg_models_data): Peptidoglycan biosynthesis
Organism: Synechocystis sp. PCC 6803
10 reactions and 8 genes.

1. UDP-N-acetylmuramoyl-L-alanyl-D-glutamate synthetase, EC 6.3.2.9
   ATP + D-Glutamate + UDP-N-acetylmuramoyl-L-alanine -> ADP + H+ + Phosphate + UDP-N-acetylmuramoyl-L-alanyl-D-glutamate  (cytosplasm)
   Genes: sll2010

2. UDP-N-acetylmuramoyl-L-alanyl-D-glutamyl-meso-2,6-diaminopimelate synthetase, EC 6.3.2.13
   ATP + meso-2,6-Diaminoheptanedioate + UDP-N-acetylmuramoyl-L-alanyl-D-glutamate -> ADP + H+ + Phosphate + UDP-N-acetylmuramoyl-L-alanyl-D-gamma-glutamyl-meso-2,6-diaminopimelate  (cytosplasm)
   Genes: slr0528

3. UDP-N-acetylmuramoyl-L-alanyl-D-glutamyl-meso-2,6-diaminopimeloyl-D-alanyl-D-alanine synthetase, EC 6.3.2.15
   ATP + D-Alanyl-D-alanine + UDP-N-acetylmuramoyl-L-alanyl-D-gamma-glutamyl-meso-2,6-diaminopimelate -> ADP + H+ + Phosphate + UDP-N-acetylmuramoyl-L-alanyl-D-glutamyl-meso-2,6-diaminopimeloyl-D-alanyl-D-alanine  (cytosplasm)
   Genes: slr1351

4. phospho-N-acetylmuramoyl-pentapeptide-transferase (meso-2,6-diaminopimelate), EC 2.7.8.13
   Undecaprenyl phosphate + UDP-N-acetylmuramoyl-L-alanyl-D-glutamyl-meso-2,6-diaminopimeloyl-D-alanyl-D-alanine -> UMP + Undecaprenyl-diphospho-N-acetylmuramoyl-L-alanyl-D-glutamyl-meso-2,6-diaminopimeloyl-D-alanyl-D-alanine  (cytosplasm)
   Genes: sll0657

5. UDP-N-acetylglucosamine-N-acetylmuramyl-(pentapeptide)pyrophosphoryl-undecaprenol N-acetylglucosamine transferase, EC 2.4.1.227
   Undecaprenyl-diphospho-N-acetylmuramoyl-L-alanyl-D-glutamyl-meso-2,6-diaminopimeloyl-D-alanyl-D-alanine + UDP-N-acetyl-D-glucosamine -> H+ + UDP + Undecaprenyl-diphospho-N-acetylmuramoyl-(N-acetylglucosamine)-L-ala-D-glu-meso-2,6-diaminopimeloyl-D-ala-D-ala  (cytosplasm)
   Genes: slr1656

6. Peptidoglycan subunit synthesis Synechocystis sp. PCC6803
   Undecaprenyl-diphospho-N-acetylmuramoyl-(N-acetylglucosamine)-L-ala-D-glu-meso-2,6-diaminopimeloyl-D-ala-D-ala -> H+ + Peptidoglycan subunit of Synechocystis sp. PCC8603 + Undecaprenyl diphosphate  (cytosplasm)
   Genes: sll1833

7. Flypase
   Peptidoglycan subunit of Synechocystis sp. PCC8603 [cytosplasm] -> Peptidoglycan subunit of Synechocystis sp. PCC8603 [periplasm]
   Genes: slr0488

8. undecaprenyl-diphosphatase, EC 3.6.1.27
   H2O + Undecaprenyl diphosphate -> H+ + Phosphate + Undecaprenyl phosphate  (cytosplasm)
   Genes: sll0210

9. UDP-N-acetylmuramoyl-L-alanyl-D-glutamyl-L-lysyl-D-alanyl-D-alanine synthetase (gamma-glutamate), EC 6.3.2.10
   ATP + D-Alanyl-D-alanine + Reduced ferredoxin + UDP-N-acetylmuramoyl-L-alanyl-gamma-D-glutamyl-L-lysine -> ADP + Phosphate + Oxidized ferredoxin + UDP-N-acetylmuramoyl-L-alanyl-gamma-D-glutamyl-L-lysyl-D-alanyl-D-alanine  (cytosplasm)
   Genes: slr1351

10. UDPglucose--hexose-1-phosphate uridylyltransferase, EC 2.7.7.12
   alpha-D-Galactose 1-phosphate + UDPglucose <-> UDPgalactose + D-Glucose 1-phosphate  (cytosplasm)

Genes: sll0657, slr0488, sll1833, slr0528, slr1656, sll2010, slr1351, sll0210